A KEGG organism pathway
Organism: Yersinia enterocolitica (type O:5) YE53/03 (Prokaryotes > Bacteria > Enterobacteria > Yersinia)
Genes are placed on KEGG's reference pathway by orthology. The organism may not use every step.

[Reaction sequence 1]
1) beta-D-Glucose 6-phosphate => D-Glucono-1,5-lactone 6-phosphate. beta-D-Glucose 6-phosphate + NADP+ <=> D-Glucono-1,5-lactone 6-phosphate + NADPH + H+ (R02736, EC 1.1.1.363, 1.1.1.49). Catalysed by glucose-6-phosphate 1-dehydrogenase: zwf (YE5303_16701). Alternatively: beta-D-Glucose 6-phosphate + NAD+ <=> D-Glucono-1,5-lactone 6-phosphate + NADH + H+ (R10907, EC 1.1.1.363). Catalysed by glucose-6-phosphate 1-dehydrogenase: zwf.
2) D-Glucono-1,5-lactone 6-phosphate => 6-Phospho-D-gluconate. D-Glucono-1,5-lactone 6-phosphate + H2O <=> 6-Phospho-D-gluconate (R02035, EC 3.1.1.31). Catalysed by 6-phosphogluconolactonase: YE5303_01871, YE5303_33361.
3) 6-Phospho-D-gluconate => D-Ribulose 5-phosphate. 6-Phospho-D-gluconate + NADP+ <=> D-Ribulose 5-phosphate + CO2 + NADPH + H+ (R01528, EC 1.1.1.44). Catalysed by 6-phosphogluconate dehydrogenase: gnd (YE5303_32051). Alternatively: 6-Phospho-D-gluconate + NAD+ <=> D-Ribulose 5-phosphate + CO2 + NADH + H+ (R10221, EC 1.1.1.343). Catalysed by 6-phosphogluconate dehydrogenase: gnd.
4) D-Ribulose 5-phosphate <=> D-Xylulose 5-phosphate (R01529, EC 5.1.3.1). Catalysed by ribulose-phosphate 3-epimerase: rpe (YE5303_38041).
5) From the product of step 3: D-Ribulose 5-phosphate <=> D-Ribose 5-phosphate. D-Ribose 5-phosphate <=> D-Ribulose 5-phosphate (R01056, EC 5.3.1.6). Catalysed by ribose 5-phosphate isomerase A: rpiA (YE5303_04621).
6) D-Ribose 5-phosphate + D-Xylulose 5-phosphate <=> Sedoheptulose 7-phosphate + D-Glyceraldehyde 3-phosphate. Sedoheptulose 7-phosphate + D-Glyceraldehyde 3-phosphate <=> D-Ribose 5-phosphate + D-Xylulose 5-phosphate (R01641, EC 2.2.1.1). Catalysed by transketolase: tktA (YE5303_04531), YE5303_24841, YE5303_24851.
7) Sedoheptulose 7-phosphate + D-Glyceraldehyde 3-phosphate <=> D-Erythrose 4-phosphate + D-Fructose 6-phosphate (R08575, EC 2.2.1.2). Catalysed by transaldolase: talB (YE5303_27321).
8) D-Erythrose 4-phosphate + D-Xylulose 5-phosphate <=> D-Fructose 6-phosphate + D-Glyceraldehyde 3-phosphate. D-Fructose 6-phosphate + D-Glyceraldehyde 3-phosphate <=> D-Erythrose 4-phosphate + D-Xylulose 5-phosphate (R01067, EC 2.2.1.1). Catalysed by transketolase: tktA, YE5303_24841, YE5303_24851.
9) D-Fructose 6-phosphate <=> alpha-D-Glucose 6-phosphate. alpha-D-Glucose 6-phosphate <=> D-Fructose 6-phosphate (R13199, EC 5.3.1.9). Catalysed by glucose-6-phosphate isomerase: pgi (YE5303_00101).
10) alpha-D-Glucose 6-phosphate <=> beta-D-Glucose 6-phosphate (R02739, EC 5.3.1.9). Catalysed by glucose-6-phosphate isomerase: pgi.

[Reaction sequence 2]
1) beta-D-Glucose 6-phosphate => D-Glucono-1,5-lactone 6-phosphate. Reaction R02736 (zwf), as in step 1 of reaction sequence 1.
2) D-Glucono-1,5-lactone 6-phosphate => 6-Phospho-D-gluconate. Reaction R02035 (YE5303_01871, YE5303_33361), as in step 2 of reaction sequence 1.
3) 6-Phospho-D-gluconate => 2-Dehydro-3-deoxy-6-phospho-D-gluconate. 6-Phospho-D-gluconate <=> 2-Dehydro-3-deoxy-6-phospho-D-gluconate + H2O (R02036, EC 4.2.1.12). Catalysed by phosphogluconate dehydratase: edd (YE5303_11571).
4) 2-Dehydro-3-deoxy-6-phospho-D-gluconate <=> D-Glyceraldehyde 3-phosphate + Pyruvate (R05605, EC 4.1.2.14). Catalysed by 2-dehydro-3-deoxyphosphogluconate aldolase / (4S)-4-hydroxy-2-oxoglutarate aldolase: kdgA (YE5303_16711).

[Reaction sequence 3 (genes listed for only part of it)]
1) D-Ribulose 5-phosphate + Formaldehyde <=> D-arabino-Hex-3-ulose 6-phosphate. Reaction R05338. No gene is listed for this step.
2) D-arabino-Hex-3-ulose 6-phosphate <=> D-Fructose 6-phosphate. Reaction R05339. No gene is listed for this step.
3) D-Fructose 6-phosphate => D-Fructose 1,6-bisphosphate. ATP + D-Fructose 6-phosphate <=> ADP + D-Fructose 1,6-bisphosphate (R00756, EC 2.7.1.11). Catalysed by 6-phosphofructokinase 1: pfkA (YE5303_42581).
4) D-Fructose 1,6-bisphosphate <=> D-Glyceraldehyde 3-phosphate. D-Fructose 1,6-bisphosphate <=> Glycerone phosphate + D-Glyceraldehyde 3-phosphate (R01068, EC 4.1.2.13). Catalysed by fructose-bisphosphate aldolase, class II: fbaA (YE5303_04561).

[Further reactions]
- D-Ribose 5-phosphate <=> 5-Phospho-alpha-D-ribose 1-diphosphate. ATP + D-Ribose 5-phosphate <=> AMP + 5-Phospho-alpha-D-ribose 1-diphosphate (R01049, EC 2.7.6.1). Catalysed by ribose-phosphate pyrophosphokinase: prsA (YE5303_16251).
- 2-Dehydro-3-deoxy-D-gluconate => 2-Dehydro-3-deoxy-6-phospho-D-gluconate. ATP + 2-Dehydro-3-deoxy-D-gluconate <=> ADP + 2-Dehydro-3-deoxy-6-phospho-D-gluconate (R01541, EC 2.7.1.45). Catalysed by 2-dehydro-3-deoxygluconokinase: kdgK (YE5303_39181).
- D-Fructose 1,6-bisphosphate => D-Fructose 6-phosphate. D-Fructose 1,6-bisphosphate + H2O <=> D-Fructose 6-phosphate + Orthophosphate (R00762, EC 3.1.3.11). Catalysed by fructose-1,6-bisphosphatase II: glpX (YE5303_42491); fructose-1,6-bisphosphatase I: fbp (YE5303_29251).
- alpha-D-Glucose 6-phosphate <=> beta-D-Fructose 6-phosphate (R02740, EC 5.3.1.9). Catalysed by glucose-6-phosphate isomerase: pgi.
- D-Gluconic acid => 6-Phospho-D-gluconate. ATP + D-Gluconic acid <=> ADP + 6-Phospho-D-gluconate (R01737, EC 2.7.1.12). Catalysed by gluconokinase: gntV (YE5303_11511), YE5303_38511.
- D-Gluconic acid <=> 2-Keto-D-gluconic acid. D-Gluconic acid + NADP+ <=> 2-Keto-D-gluconic acid + NADPH + H+ (R01739, EC 1.1.1.215). Catalysed by glyoxylate/hydroxypyruvate/2-ketogluconate reductase: YE5303_40131.
- D-Glucose => D-Glucono-1,5-lactone. D-Glucose + Quinone <=> D-Glucono-1,5-lactone + Hydroquinone (R00305, EC 1.1.5.9). Catalysed by glucose dehydrogenase: YE5303_08381.
- D-Ribose <=> D-Ribose 5-phosphate. ATP + D-Ribose <=> ADP + D-Ribose 5-phosphate (R01051, EC 2.7.1.15). Catalysed by ribokinase: rbsK (YE5303_40781).
- alpha-D-Ribose 1-phosphate <=> D-Ribose 5-phosphate (R01057, EC 5.4.2.2, 5.4.2.7). Catalysed by phosphoglucomutase: pgm (YE5303_33971); phosphopentomutase: b4383 (YE5303_27571), YE5303_35681.
- 2-Deoxy-D-ribose 1-phosphate <=> 2-Deoxy-D-ribose 5-phosphate (R02749, EC 5.4.2.7). Catalysed by phosphopentomutase: b4383, YE5303_35681.
- 2-Deoxy-D-ribose 5-phosphate <=> D-Glyceraldehyde 3-phosphate. 2-Deoxy-D-ribose 5-phosphate <=> D-Glyceraldehyde 3-phosphate + Acetaldehyde (R01066, EC 4.1.2.4). Catalysed by deoxyribose-phosphate aldolase: deoC (YE5303_13251), deoC (YE5303_27591).
- Deoxyribose <=> 2-Deoxy-D-ribose 5-phosphate. 2-Deoxy-D-ribose 5-phosphate + ADP <=> Deoxyribose + ATP (R02750, EC 2.7.1.15, 2.7.1.229). Catalysed by ribokinase: rbsK; deoxyribokinase: YE5303_19141.
- D-Ribose 1,5-bisphosphate => 5-Phospho-alpha-D-ribose 1-diphosphate. D-Ribose 1,5-bisphosphate + ATP <=> 5-Phospho-alpha-D-ribose 1-diphosphate + ADP (R06836, EC 2.7.4.23). Catalysed by ribose 1,5-bisphosphokinase: phnN (YE5303_28701).

This pathway is Pentose phosphate pathway - Yersinia enterocolitica (type O:5) YE53/03.
KEGG pathway yee00030
Class: Metabolism > Carbohydrate metabolism

[Modules complete in this genome]
- Glucuronate degradation, glucuronate => pyruvate + glyceraldehyde-3P (M00061)
- Pentose phosphate pathway (Pentose phosphate cycle) (M00004)
- PRPP biosynthesis, ribose-5P => PRPP (M00005)
- Pentose phosphate pathway, oxidative phase, glucose-6P => ribulose-5P (M00006)
- Pentose phosphate pathway, non-oxidative phase, fructose-6P => ribose-5P (M00007)
- Entner-Doudoroff pathway, glucose-6P => glyceraldehyde-3P + pyruvate (M00008)
- Galacturonate degradation, bacteria, galacturonate => pyruvate + glyceraldehyde-3P (M00631)
